# Taurine and hypotaurine metabolism - Haemophilus influenzae F3047 (nontypeable)
KEGG pathway hil00430
Organism: Haemophilus influenzae F3047 (nontypeable) (Prokaryotes > Bacteria > other Gammaproteobacteria > Haemophilus)
Projected from a reference pathway through KEGG orthologs, so not all of it need apply to this organism.
Class: Metabolism > Metabolism of other amino acids

[Phosphate acetyltransferase-acetate kinase pathway, acetyl-CoA => acetate (module M00579, complete in this genome)]
1) Acetyl-CoA <=> Acetyl phosphate. Acetyl-CoA + Orthophosphate <=> CoA + Acetyl phosphate (R00230, EC 2.3.1.8). Catalysed by phosphate acetyltransferase: HICON_00940.
2) Acetyl phosphate <=> Acetate. ATP + Acetate <=> ADP + Acetyl phosphate (R00315, EC 2.7.2.1). Catalysed by acetate kinase: HICON_00930.

[Modules complete in this genome]
Phosphate acetyltransferase-acetate kinase pathway, acetyl-CoA => acetate (M00579)
